Organism: Rattus norvegicus
Category: Metabolic

Description
A triglyceride (TG, triacylglycerol, TAG, or triacylglyceride) is an ester derived from glycerol and three fatty acids. Triglycerides are the main constituents of body fat in humans and other animals, as well as vegetable fat. They are also present in the blood to enable the bidirectional transference of adipose fat and blood glucose from the liver, and are a major component of human skin oils (Wikipedia). De novo biosynthesis of triglycerides is also known as the phosphatidic acid pathway, and it is mainly associated with the liver and adipose tissue. All membrane-localized enzymes are coloured dark green in the image. First, dihydroxyacetone phosphate (or glycerone phosphate) from glycolysis is used by the cytosolic enzyme glycerol-3-phosphate dehydrogenase [NAD(+)] to synthesize sn-glycerol 3-phosphate. Second, the mitochondrial outer membrane enzyme glycerol-3-phosphate acyltransferase esterifies an acyl-group to the sn-1 position of sn-glycerol 3-phosphate to form 1-acyl-sn-glycerol 3-phosphate (lysophosphatidic acid or LPA). The next three steps are localized to the endoplasmic reticulum membrane. The enzyme 1-acyl-sn-glycerol-3-phosphate acyltransferase converts LPA into phosphatidic acid (1,2-diacyl-sn-glycerol 3-phosphate) by esterifying an acyl-group to the sn-2 position of the glycerol backbone. Next, magnesium-dependent phosphatidate phosphatase catalyzes the conversion of phosphatidic acid into diacylglycerol. Last, the enzyme diacylglycerol O-acyltransferase synthesizes triacylglycerol from diacylglycerol and a fatty acyl-CoA.

Steps
1. NADH + Dihydroxyacetone phosphate + Hydrogen Ion => NAD + Glycerol 3-phosphate; catalysed by Glycerol-3-phosphate dehydrogenase [NAD(+)], cytoplasmic (Gpd1l)
2. Osbondoyl-CoA + Glycerol 3-phosphate => Coenzyme A + LPA(22:5(4Z,7Z,10Z,13Z,16Z)/0:0); catalysed by Glycerol-3-phosphate acyltransferase 2, mitochondrial (Gpat2)
3. Transport: LPA(22:5(4Z,7Z,10Z,13Z,16Z)/0:0) [Mitochondrial Outer Membrane] => LPA(22:5(4Z,7Z,10Z,13Z,16Z)/0:0) [Endoplasmic Reticulum Membrane]
4. Clupanodonoyl-CoA + LPA(22:5(4Z,7Z,10Z,13Z,16Z)/0:0) => Coenzyme A + PA(22:5(4Z,7Z,10Z,13Z,16Z)/22:5(7Z,10Z,13Z,16Z,19Z)); catalysed by 1-acylglycerol-3-phosphate O-acyltransferase 1
5. Water + PA(22:5(4Z,7Z,10Z,13Z,16Z)/22:5(7Z,10Z,13Z,16Z,19Z)) => DG(22:5(4Z,7Z,10Z,13Z,16Z)/22:5(7Z,10Z,13Z,16Z,19Z)/0:0) + Phosphate; catalysed by Lipin 2
6. Nervonoyl-CoA + DG(22:5(4Z,7Z,10Z,13Z,16Z)/22:5(7Z,10Z,13Z,16Z,19Z)/0:0) => Coenzyme A + TG(22:5(4Z,7Z,10Z,13Z,16Z)/22:5(7Z,10Z,13Z,16Z,19Z)/24:1(15Z)); catalysed by Diacylglycerol O-acyltransferase (Dgat1)

Linked pathways
Glycolysis via Dihydroxyacetone phosphate

Proteins
Glycerol-3-phosphate dehydrogenase [NAD(+)] (Gpd1l, D3ZAP9); Glycerol-3-phosphate acyltransferase 2, mitochondrial (Gpat2, D3ZI76); 1-acylglycerol-3-phosphate O-acyltransferase 1; Lipin 2; Diacylglycerol O-acyltransferase 1 (Dgat1, Q9ERM3)

Metabolites
Clupanodonoyl-CoA; Coenzyme A; DG(22:5(4Z,7Z,10Z,13Z,16Z)/22:5(7Z,10Z,13Z,16Z,19Z)/0:0); Dihydroxyacetone phosphate; Glycerol 3-phosphate; Hydrogen Ion; LPA(22:5(4Z,7Z,10Z,13Z,16Z)/0:0); NAD; NADH; Nervonoyl-CoA; Osbondoyl-CoA; PA(22:5(4Z,7Z,10Z,13Z,16Z)/22:5(7Z,10Z,13Z,16Z,19Z)); Phosphate; TG(22:5(4Z,7Z,10Z,13Z,16Z)/22:5(7Z,10Z,13Z,16Z,19Z)/24:1(15Z)); Water

Pathway: De Novo Triacylglycerol Biosynthesis TG(22:5(4Z,7Z,10Z,13Z,16Z)/22:5(7Z,10Z,13Z,16Z,19Z)/24:1(15Z)) (SMP0092398, PW093419)